One subsystem of AGORA2 Staphylococcus aureus NN54, a genome-scale metabolic model of Staphylococcus aureus NN54, version 2.01: 11 reactions and 3 genes.

reaction | equation | compartment | EC | gene rule | PMID
Cobinamide adenyltransferase | ATP + Cobinamide + H+ <=> Adenosyl cobinamide + triphosphate(5-) | cytosol | 2.5.1.17 | - | -
Adenosyl cobinamide kinase | Adenosyl cobinamide + ATP => Adenosyl cobinamide phosphate + ADP + H+ | cytosol | 2.7.1.156 | - | -
Adenosyl cobinamide phosphate guanyltransferase | Adenosyl cobinamide phosphate + GTP + H+ => Adenosine-GDP-cobinamide + Diphosphate | cytosol | 2.7.1.156 | - | -
Adenosylcobalamin 5-phosphate synthase | Adenosine-GDP-cobinamide + N1-(alpha-D-ribosyl)-5,6-dimethylbenzimidazole => Adenosylcobalamin + GMP + H+ | cytosol | 3.1.3.73 | - | -
cob(I)alamin adenosyltransferase | ATP + Cob(I)alamin + H+ <=> Adenosylcobalamin + triphosphate(5-) | cytosol | 2.5.1.17 | - | -
Oxygen Independent coproporphyrinogen-III oxidase | 2 S-Adenosyl-L-methionine + Coproporphyrinogen III => 2 CO2 + 2 5-Deoxyadenosine + 2 L-methionine + Protoporphyrinogen IX | cytosol | 1.3.99.22 | - | -
alpha-ribazole 5-phosphate phosphatase | N1-(5-Phospho-alpha-D-ribosyl)-5,6-dimethylbenzimidazole + H2O => phosphate + N1-(alpha-D-ribosyl)-5,6-dimethylbenzimidazole | cytosol | 3.1.3.- | - | -
S adenosyl L methionine uroporphyrinogen III C methyltransferase | S-Adenosyl-L-methionine + Uroporphyrinogen III <=> S-Adenosyl-L-homocysteine + H+ + Precorrin 1 | cytosol | - | NN54_RS09560 | -
S adenosyl L methionine precorrin 1 C methyltransferase | S-Adenosyl-L-methionine + Precorrin 1 <=> S-Adenosyl-L-homocysteine + dihydrosirohydrochlorin | cytosol | - | NN54_RS09560 | -
sirohydrochlorin dehydrogenase (NAD) | dihydrosirohydrochlorin + NAD+ => H+ + NADH + sirohydrochlorin | cytosol | 1.3.1.76, 2.1.1.107 | 1161392.3.1643_1.peg or 1161392.3.1783_2.peg | -
sirohydrochlorin ferrochelatase | Fe2+ + sirohydrochlorin => 3 H+ + Siroheme | cytosol | 2.1.1.107, 1.3.1.76, 4.99.1.4 | - | -

Subsystem: Vitamin B12 metabolism